# Metabolic pathways - Vibrio astriarenae (part 3 of 8)
KEGG pathway vas01100
Organism: Vibrio astriarenae (Prokaryotes > Bacteria > other Gammaproteobacteria > Vibrio)
Genes are placed on KEGG's reference pathway by orthology. The organism may not use every step.

Deoxyribonucleotide biosynthesis, ADP/GDP/CDP/UDP => dATP/dGTP/dCTP/dUTP (module M00053, complete in this genome):
8. dUDP <=> dUTP. ATP + dUDP <=> ADP + dUTP (R02331, EC 2.7.4.6). Catalysed by nucleoside-diphosphate kinase: GT360_03190.

Gluconeogenesis, oxaloacetate => fructose-6P (module M00003, complete in this genome):
1. Oxaloacetate <=> Phosphoenolpyruvate. ATP + Oxaloacetate <=> ADP + Phosphoenolpyruvate + CO2 (R00341, EC 4.1.1.49). Catalysed by phosphoenolpyruvate carboxykinase (ATP): pckA (GT360_13860).
2. Phosphoenolpyruvate <=> 2-Phospho-D-glycerate. 2-Phospho-D-glycerate <=> Phosphoenolpyruvate + H2O (R00658, EC 4.2.1.11). Catalysed by enolase 1/2/3: GT360_02635, GT360_06895.
3. 2-Phospho-D-glycerate <=> 3-Phospho-D-glycerate (R01518, EC 5.4.2.12). Catalysed by 2,3-bisphosphoglycerate-independent phosphoglycerate mutase: gpmM (GT360_13110).
4. 3-Phospho-D-glycerate <=> 3-Phospho-D-glyceroyl phosphate. ATP + 3-Phospho-D-glycerate <=> ADP + 3-Phospho-D-glyceroyl phosphate (R01512, EC 2.7.2.3). Catalysed by phosphoglycerate kinase: pgk (GT360_12555).
5. 3-Phospho-D-glyceroyl phosphate <=> D-Glyceraldehyde 3-phosphate. D-Glyceraldehyde 3-phosphate + Orthophosphate + NAD+ <=> 3-Phospho-D-glyceroyl phosphate + NADH + H+ (R01061, EC 1.2.1.12). Catalysed by glyceraldehyde 3-phosphate dehydrogenase (phosphorylating): gap (GT360_05225).
6. D-Glyceraldehyde 3-phosphate <=> Glycerone phosphate (R01015, EC 5.3.1.1). Catalysed by triosephosphate isomerase (TIM): tpiA (GT360_13220).
7. Glycerone phosphate + D-Glyceraldehyde 3-phosphate <=> D-Fructose 1,6-bisphosphate. D-Fructose 1,6-bisphosphate <=> Glycerone phosphate + D-Glyceraldehyde 3-phosphate (R01068, EC 4.1.2.13). Catalysed by fructose-bisphosphate aldolase, class II: fbaA (GT360_12550), GT360_18650.
8. D-Fructose 1,6-bisphosphate <=> D-Fructose 6-phosphate. D-Fructose 1,6-bisphosphate + H2O <=> D-Fructose 6-phosphate + Orthophosphate (R00762, EC 3.1.3.11). Catalysed by fructose-1,6-bisphosphatase II: glpX (GT360_00505); fructose-1,6-bisphosphatase I: GT360_01890.

Ubiquinone biosynthesis, O2-independent, prokaryotes, chorismate (+ polyprenyl-PP) => ubiquinol (module M00989, complete in this genome):
1. Chorismate <=> 4-Hydroxybenzoate. Reaction R01302 (GT360_00915), as in step 1 of module M00117.
2. 4-Hydroxybenzoate + all-trans-Polyprenyl diphosphate <=> 4-Hydroxy-3-polyprenylbenzoate. Reaction R05000 (GT360_00920), as in step 2 of module M00117.
3. 4-Hydroxy-3-polyprenylbenzoate <=> 2-Polyprenylphenol. Reaction R04985 (ubiD, GT360_01900), as in step 3 of module M00117.
4. 2-Polyprenylphenol <=> 2-Polyprenyl-6-hydroxyphenol. 2-Polyprenylphenol + Prephenate + Acceptor <=> 2-Polyprenyl-6-hydroxyphenol + Phenylpyruvate + CO2 + Reduced acceptor (R13439, EC 1.97.1.15). Catalysed by 2-(all-trans-polyprenyl)phenol 6-hydroxylase (prephenate) UbiU: GT360_11545; 2-(all-trans-polyprenyl)phenol 6-hydroxylase (prephenate) UbiV: GT360_11550.
5. 2-Polyprenyl-6-hydroxyphenol <=> 2-Polyprenyl-6-methoxyphenol. Reaction R08769 (ubiG), as in step 5 of module M00117.
6. 2-Polyprenyl-6-methoxyphenol <=> 2-Methoxy-6-all-trans-polyprenyl-1,4-benzoquinol. 2-Polyprenyl-6-methoxyphenol + Prephenate + Acceptor <=> 2-Methoxy-6-all-trans-polyprenyl-1,4-benzoquinol + Phenylpyruvate + CO2 + Reduced acceptor (R13440, EC 1.97.1.15). Catalysed by 2-(all-trans-polyprenyl)phenol 6-hydroxylase (prephenate) UbiU: GT360_11545; 2-(all-trans-polyprenyl)phenol 6-hydroxylase (prephenate) UbiV: GT360_11550.
7. 2-Methoxy-6-all-trans-polyprenyl-1,4-benzoquinol <=> 5-Methoxy-2-methyl-3-(all-trans-polyprenyl)benzene-1,4-diol. Reaction R09737 (ubiE), as in step 7 of module M00117.
8. 5-Methoxy-2-methyl-3-(all-trans-polyprenyl)benzene-1,4-diol <=> 3-Demethylubiquinol. 5-Methoxy-2-methyl-3-(all-trans-polyprenyl)benzene-1,4-diol + Prephenate + Acceptor <=> 3-Demethylubiquinol + Phenylpyruvate + CO2 + Reduced acceptor (R13441, EC 1.97.1.15). Catalysed by 2-(all-trans-polyprenyl)phenol 6-hydroxylase (prephenate) UbiU: GT360_11545; 2-(all-trans-polyprenyl)phenol 6-hydroxylase (prephenate) UbiV: GT360_11550.
9. 3-Demethylubiquinol <=> Ubiquinol. Reaction R12657 (ubiG), as in step 9 of module M00117.

Methylcitrate cycle (module M00982, complete in this genome):
1. Oxaloacetate + Propanoyl-CoA <=> 2-Methylcitrate. 2-Methylcitrate + CoA <=> Propanoyl-CoA + Oxaloacetate + H2O (R00931, EC 2.3.3.5). Catalysed by 2-methylcitrate synthase: prpC.
2. 2-Methylcitrate <=> 2-Methyl-trans-aconitate. 2-Methylcitrate <=> 2-Methyl-trans-aconitate + H2O (R11263, EC 4.2.1.117). Catalysed by 2-methylcitrate dehydratase (2-methyl-trans-aconitate forming): acnD (GT360_08225).
3. 2-Methyl-trans-aconitate <=> (Z)-But-2-ene-1,2,3-tricarboxylate (R11264, EC 5.3.3.-). Catalysed by 2-methylaconitate isomerase: prpF (GT360_08220).
4. (Z)-But-2-ene-1,2,3-tricarboxylate <=> (2S,3R)-3-Hydroxybutane-1,2,3-tricarboxylate. (2S,3R)-3-Hydroxybutane-1,2,3-tricarboxylate <=> (Z)-But-2-ene-1,2,3-tricarboxylate + H2O (R04425, EC 4.2.1.99). Catalysed by aconitate hydratase 2 / 2-methylisocitrate dehydratase: acnB.
5. (2S,3R)-3-Hydroxybutane-1,2,3-tricarboxylate <=> Succinate. (2S,3R)-3-Hydroxybutane-1,2,3-tricarboxylate <=> Pyruvate + Succinate (R00409, EC 4.1.3.30). Catalysed by isocitrate/methylisocitrate lyase: aceA (GT360_11260); methylisocitrate lyase: prpB (GT360_08235).
6. Succinate <=> Fumarate. Reaction R02164 (sdhA, sdhB, sdhC, sdhD, frdA, GT360_14140, frdC, frdD), as in step 8 of module M00009.
7. Fumarate <=> (S)-Malate. Reaction R01082 (GT360_05330), as in step 9 of module M00009.
8. (S)-Malate <=> Oxaloacetate. Reaction R00342 (mdh), as in step 10 of module M00009.

Shikimate pathway, phosphoenolpyruvate + erythrose-4P => chorismate (module M00022, complete in this genome):
1. Phosphoenolpyruvate + D-Erythrose 4-phosphate <=> 2-Dehydro-3-deoxy-D-arabino-heptonate 7-phosphate. Phosphoenolpyruvate + D-Erythrose 4-phosphate + H2O <=> 2-Dehydro-3-deoxy-D-arabino-heptonate 7-phosphate + Orthophosphate (R01826, EC 2.5.1.54). Catalysed by 3-deoxy-7-phosphoheptulonate synthase: GT360_03020, GT360_07045, aroG (GT360_21055).
2. 2-Dehydro-3-deoxy-D-arabino-heptonate 7-phosphate <=> 3-Dehydroquinate. 2-Dehydro-3-deoxy-D-arabino-heptonate 7-phosphate <=> 3-Dehydroquinate + Orthophosphate (R03083, EC 4.2.3.4). Catalysed by 3-dehydroquinate synthase: aroB (GT360_13290).
3. 3-Dehydroquinate <=> 3-Dehydroshikimate. 3-Dehydroquinate <=> 3-Dehydroshikimate + H2O (R03084, EC 4.2.1.10). Catalysed by 3-dehydroquinate dehydratase II: aroQ (GT360_01260).
4. 3-Dehydroshikimate <=> Shikimate. Shikimate + NADP+ <=> 3-Dehydroshikimate + NADPH + H+ (R02413, EC 1.1.1.25). Catalysed by shikimate dehydrogenase: aroE (GT360_00445).
5. Shikimate <=> Shikimate 3-phosphate. ATP + Shikimate <=> ADP + Shikimate 3-phosphate (R02412, EC 2.7.1.71). Catalysed by shikimate kinase: aroK (GT360_13295).
6. Shikimate 3-phosphate <=> 5-O-(1-Carboxyvinyl)-3-phosphoshikimate. Phosphoenolpyruvate + Shikimate 3-phosphate <=> Orthophosphate + 5-O-(1-Carboxyvinyl)-3-phosphoshikimate (R03460, EC 2.5.1.19). Catalysed by 3-phosphoshikimate 1-carboxyvinyltransferase: aroA (GT360_14625).
7. 5-O-(1-Carboxyvinyl)-3-phosphoshikimate <=> Chorismate. 5-O-(1-Carboxyvinyl)-3-phosphoshikimate <=> Chorismate + Orthophosphate (R01714, EC 4.2.3.5). Catalysed by chorismate synthase: aroC (GT360_04485).

Pyridoxal phosphate biosynthesis, erythrose-4P => pyridoxal-P (module M00124, complete in this genome):
1. D-Erythrose 4-phosphate <=> 4-Phospho-D-erythronate. D-Erythrose 4-phosphate + NAD+ + H2O <=> 4-Phospho-D-erythronate + NADH + H+ (R01825, EC 1.2.1.72). Catalysed by D-erythrose 4-phosphate dehydrogenase: GT360_12560.
2. 4-Phospho-D-erythronate <=> 2-Oxo-3-hydroxy-4-phosphobutanoate. 4-Phospho-D-erythronate + NAD+ <=> 2-Oxo-3-hydroxy-4-phosphobutanoate + NADH + H+ (R04210, EC 1.1.1.290). Catalysed by erythronate-4-phosphate dehydrogenase: GT360_04535.
3. 2-Oxo-3-hydroxy-4-phosphobutanoate <=> O-Phospho-4-hydroxy-L-threonine. O-Phospho-4-hydroxy-L-threonine + 2-Oxoglutarate <=> 2-Oxo-3-hydroxy-4-phosphobutanoate + L-Glutamate (R05085, EC 2.6.1.52). Catalysed by phosphoserine aminotransferase: serC (GT360_09185).
4. O-Phospho-4-hydroxy-L-threonine <=> 2-Amino-3-oxo-4-phosphonooxybutyrate. O-Phospho-4-hydroxy-L-threonine + NAD+ <=> 2-Amino-3-oxo-4-phosphonooxybutyrate + NADH + H+ (R05681, EC 1.1.1.262). Catalysed by 4-hydroxythreonine-4-phosphate dehydrogenase: pdxA (GT360_02290).
5. 2-Amino-3-oxo-4-phosphonooxybutyrate <=> 3-Amino-2-oxopropyl phosphate. 2-Amino-3-oxo-4-phosphonooxybutyrate <=> 3-Amino-2-oxopropyl phosphate + CO2 (R07406, EC 1.1.1.262). Catalysed by 4-hydroxythreonine-4-phosphate dehydrogenase: pdxA.
6. 3-Amino-2-oxopropyl phosphate <=> Pyridoxine phosphate. 3-Amino-2-oxopropyl phosphate + 1-Deoxy-D-xylulose 5-phosphate <=> Pyridoxine phosphate + Orthophosphate + 2 H2O (R05838, EC 2.6.99.2). Catalysed by pyridoxine 5-phosphate synthase: pdxJ (GT360_02600).
7. Pyridoxine phosphate <=> Pyridoxal phosphate. Pyridoxine phosphate + Oxygen <=> Hydrogen peroxide + Pyridoxal phosphate (R00278, EC 1.4.3.5). Catalysed by pyridoxamine 5'-phosphate oxidase: pdxH (GT360_20560).

UDP-MurNAc biosynthesis, Fru-6P => UDP-MurNAc (module M00995, complete in this genome):
1. D-Fructose 6-phosphate <=> D-Glucosamine 6-phosphate. L-Glutamine + D-Fructose 6-phosphate <=> L-Glutamate + D-Glucosamine 6-phosphate (R00768, EC 2.6.1.16). Catalysed by glutamine---fructose-6-phosphate transaminase (isomerizing): glmS (GT360_12520).
2. D-Glucosamine 6-phosphate <=> alpha-D-Glucosamine 1-phosphate. alpha-D-Glucosamine 1-phosphate <=> D-Glucosamine 6-phosphate (R02060, EC 5.4.2.10). Catalysed by phosphoglucosamine mutase: glmM (GT360_11800).
3. alpha-D-Glucosamine 1-phosphate <=> N-Acetyl-alpha-D-glucosamine 1-phosphate. Acetyl-CoA + alpha-D-Glucosamine 1-phosphate <=> CoA + N-Acetyl-alpha-D-glucosamine 1-phosphate (R05332, EC 2.3.1.157). Catalysed by bifunctional UDP-N-acetylglucosamine pyrophosphorylase / glucosamine-1-phosphate N-acetyltransferase: glmU (GT360_00125).
4. N-Acetyl-alpha-D-glucosamine 1-phosphate <=> UDP-N-acetyl-alpha-D-glucosamine. UTP + N-Acetyl-alpha-D-glucosamine 1-phosphate <=> Diphosphate + UDP-N-acetyl-alpha-D-glucosamine (R00416, EC 2.7.7.23). Catalysed by bifunctional UDP-N-acetylglucosamine pyrophosphorylase / glucosamine-1-phosphate N-acetyltransferase: glmU.
5. UDP-N-acetyl-alpha-D-glucosamine <=> UDP-N-acetyl-3-(1-carboxyvinyl)-D-glucosamine. Phosphoenolpyruvate + UDP-N-acetyl-alpha-D-glucosamine <=> UDP-N-acetyl-3-(1-carboxyvinyl)-D-glucosamine + Orthophosphate (R00660, EC 2.5.1.7). Catalysed by UDP-N-acetylglucosamine 1-carboxyvinyltransferase: murA (GT360_02005).
6. UDP-N-acetyl-3-(1-carboxyvinyl)-D-glucosamine <=> UDP-N-acetylmuramate. UDP-N-acetylmuramate + NAD+ <=> UDP-N-acetyl-3-(1-carboxyvinyl)-D-glucosamine + NADH + H+ (R03191, EC 1.3.1.98). Catalysed by UDP-N-acetylmuramate dehydrogenase: murB (GT360_01270). Alternatively: UDP-N-acetylmuramate + NADP+ <=> UDP-N-acetyl-3-(1-carboxyvinyl)-D-glucosamine + NADPH + H+ (R03192, EC 1.3.1.98). Catalysed by UDP-N-acetylmuramate dehydrogenase: murB.

Tryptophan biosynthesis, chorismate => tryptophan (module M00023, complete in this genome):
1. Chorismate <=> Anthranilate. Chorismate + Ammonia <=> Anthranilate + Pyruvate + H2O (R00985, EC 4.1.3.27). Catalysed by anthranilate synthase component I: GT360_05620; anthranilate synthase component II: GT360_05615. Alternatively: Chorismate + L-Glutamine <=> Anthranilate + Pyruvate + L-Glutamate (R00986, EC 4.1.3.27). Catalysed by anthranilate synthase component I: GT360_05620; anthranilate synthase component II: GT360_05615.
2. Anthranilate <=> N-(5-Phospho-D-ribosyl)anthranilate. N-(5-Phospho-D-ribosyl)anthranilate + Diphosphate <=> Anthranilate + 5-Phospho-alpha-D-ribose 1-diphosphate (R01073, EC 2.4.2.18). Catalysed by anthranilate phosphoribosyltransferase: trpD (GT360_05610).
3. N-(5-Phospho-D-ribosyl)anthranilate <=> 1-(2-Carboxyphenylamino)-1-deoxy-D-ribulose 5-phosphate (R03509, EC 5.3.1.24). Catalysed by indole-3-glycerol phosphate synthase / phosphoribosylanthranilate isomerase: trpCF (GT360_05605).
4. 1-(2-Carboxyphenylamino)-1-deoxy-D-ribulose 5-phosphate <=> Indoleglycerol phosphate. 1-(2-Carboxyphenylamino)-1-deoxy-D-ribulose 5-phosphate <=> Indoleglycerol phosphate + CO2 + H2O (R03508, EC 4.1.1.48). Catalysed by indole-3-glycerol phosphate synthase / phosphoribosylanthranilate isomerase: trpCF.
5. Indoleglycerol phosphate <=> L-Tryptophan. L-Serine + Indoleglycerol phosphate <=> L-Tryptophan + D-Glyceraldehyde 3-phosphate + H2O (R02722, EC 4.2.1.20). Catalysed by tryptophan synthase alpha chain: trpA (GT360_05595); tryptophan synthase beta chain: trpB (GT360_05600).

De novo pyrimidine biosynthesis, glutamine (+ PRPP) => UMP (module M00051, complete in this genome):
1. L-Glutamine <=> Carbamoyl phosphate. 2 ATP + L-Glutamine + HCO3- + H2O <=> 2 ADP + Orthophosphate + L-Glutamate + Carbamoyl phosphate (R00575, EC 6.3.5.5). Catalysed by carbamoyl-phosphate synthase large subunit: carB (GT360_02910); carbamoyl-phosphate synthase small subunit: carA (GT360_02905).
2. Carbamoyl phosphate <=> N-Carbamoyl-L-aspartate. Carbamoyl phosphate + L-Aspartate <=> Orthophosphate + N-Carbamoyl-L-aspartate (R01397, EC 2.1.3.2). Catalysed by aspartate carbamoyltransferase catalytic subunit: pyrB (GT360_02320); aspartate carbamoyltransferase regulatory subunit: GT360_02315.
3. N-Carbamoyl-L-aspartate <=> (S)-Dihydroorotate. (S)-Dihydroorotate + H2O <=> N-Carbamoyl-L-aspartate (R01993, EC 3.5.2.3). Catalysed by dihydroorotase: pyrC (GT360_17350).
4. (S)-Dihydroorotate <=> Orotate. (S)-Dihydroorotate + Quinone <=> Orotate + Hydroquinone (R01868, EC 1.3.5.2). Catalysed by dihydroorotate dehydrogenase: pyrD (GT360_07120).
5. Orotate + 5-Phospho-alpha-D-ribose 1-diphosphate <=> Orotidine 5'-phosphate. Orotidine 5'-phosphate + Diphosphate <=> Orotate + 5-Phospho-alpha-D-ribose 1-diphosphate (R01870, EC 2.4.2.10). Catalysed by orotate phosphoribosyltransferase: pyrE (GT360_01085).
6. Orotidine 5'-phosphate <=> UMP. Orotidine 5'-phosphate <=> UMP + CO2 (R00965, EC 4.1.1.23). Catalysed by orotidine-5'-phosphate decarboxylase: pyrF (GT360_19765).

Glyoxylate cycle (module M00012, complete in this genome):
1. Acetyl-CoA + Oxaloacetate <=> Citrate. Reaction R00351 (GT360_10350, prpC), as in step 1 of module M00009.
2. Citrate <=> cis-Aconitate. Reaction R01325 (acnB), as in step 2 of module M00009.
3. cis-Aconitate <=> Isocitrate. Reaction R01900 (acnB), as in step 2 of module M00009.
4. Isocitrate <=> Glyoxylate. Isocitrate <=> Succinate + Glyoxylate (R00479, EC 4.1.3.1). Catalysed by isocitrate/methylisocitrate lyase: aceA.
5. Acetyl-CoA + Glyoxylate <=> (S)-Malate. (S)-Malate + CoA <=> Acetyl-CoA + H2O + Glyoxylate (R00472, EC 2.3.3.9). Catalysed by malate synthase: GT360_21090.
6. (S)-Malate <=> Oxaloacetate. Reaction R00342 (mdh), as in step 10 of module M00009.

Ornithine biosynthesis, glutamate => ornithine (module M00028, complete in this genome):
1. L-Glutamate <=> N-Acetyl-L-glutamate. Acetyl-CoA + L-Glutamate <=> CoA + N-Acetyl-L-glutamate (R00259, EC 2.3.1.1). Catalysed by argininosuccinate lyase / amino-acid N-acetyltransferase: argH (GT360_01330); amino-acid N-acetyltransferase: GT360_03450; N-acetylglutamate synthase: GT360_16340.
2. N-Acetyl-L-glutamate <=> N-Acetyl-L-glutamate 5-phosphate. ATP + N-Acetyl-L-glutamate <=> ADP + N-Acetyl-L-glutamate 5-phosphate (R02649, EC 2.7.2.8). Catalysed by acetylglutamate kinase: argB (GT360_01320).
3. N-Acetyl-L-glutamate 5-phosphate <=> N-Acetyl-L-glutamate 5-semialdehyde. N-Acetyl-L-glutamate 5-semialdehyde + Orthophosphate + NADP+ <=> N-Acetyl-L-glutamate 5-phosphate + NADPH + H+ (R03443, EC 1.2.1.38). Catalysed by N-acetyl-gamma-glutamyl-phosphate reductase: argC (GT360_01315).
4. N-Acetyl-L-glutamate 5-semialdehyde <=> N-Acetylornithine. N-Acetylornithine + 2-Oxoglutarate <=> N-Acetyl-L-glutamate 5-semialdehyde + L-Glutamate (R02283, EC 2.6.1.11). Catalysed by acetylornithine/N-succinyldiaminopimelate aminotransferase: astC.
5. N-Acetylornithine <=> L-Ornithine. N-Acetylornithine + H2O <=> Acetate + L-Ornithine (R00669, EC 3.5.1.16). Catalysed by acetylornithine deacetylase: argE (GT360_01310).

Guanine ribonucleotide biosynthesis, IMP => GDP,GTP (module M00050, complete in this genome):
1. IMP <=> Xanthosine 5'-phosphate. IMP + NAD+ + H2O <=> Xanthosine 5'-phosphate + NADH + H+ (R01130, EC 1.1.1.205). Catalysed by IMP dehydrogenase: guaB (GT360_03245).
2. Xanthosine 5'-phosphate <=> GMP. ATP + Xanthosine 5'-phosphate + Ammonia <=> AMP + Diphosphate + GMP (R01230, EC 6.3.5.2). Catalysed by GMP synthase (glutamine-hydrolysing): guaA (GT360_03250). Alternatively: ATP + Xanthosine 5'-phosphate + L-Glutamine + H2O <=> AMP + Diphosphate + GMP + L-Glutamate (R01231, EC 6.3.5.2). Catalysed by GMP synthase (glutamine-hydrolysing): guaA.
3. GMP <=> GDP. ATP + GMP <=> ADP + GDP (R00332, EC 2.7.4.8). Catalysed by guanylate kinase: GT360_01125.
4. GDP <=> GTP. ATP + GDP <=> ADP + GTP (R00330, EC 2.7.4.6). Catalysed by nucleoside-diphosphate kinase: GT360_03190.

Pyrimidine ribonucleotide biosynthesis, UMP => UDP/UTP,CDP/CTP (module M00052, complete in this genome):
1. UMP <=> UDP. ATP + UMP <=> ADP + UDP (R00158, EC 2.7.4.22). Catalysed by uridylate kinase: pyrH (GT360_10900).
2. UDP <=> UTP. ATP + UDP <=> ADP + UTP (R00156, EC 2.7.4.6). Catalysed by nucleoside-diphosphate kinase: GT360_03190.
3. UTP <=> CTP. ATP + UTP + Ammonia <=> ADP + Orthophosphate + CTP (R00571, EC 6.3.4.2). Catalysed by CTP synthase: GT360_02630. Alternatively: ATP + UTP + L-Glutamine + H2O <=> ADP + Orthophosphate + CTP + L-Glutamate (R00573, EC 6.3.4.2). Catalysed by CTP synthase: GT360_02630.
4. CTP <=> CDP. ATP + CDP <=> ADP + CTP (R00570, EC 2.7.4.6). Catalysed by nucleoside-diphosphate kinase: GT360_03190.

ADP-LDmanHep biosynthesis, sedoheptulose-7P => ADP-LDmanHep (module M00064, complete in this genome):
1. Sedoheptulose 7-phosphate <=> D-glycero-beta-D-manno-Heptose 7-phosphate (R05645, EC 5.3.1.28). Catalysed by D-sedoheptulose 7-phosphate isomerase: lpcA (GT360_10755).
2. D-glycero-beta-D-manno-Heptose 7-phosphate <=> D-glycero-beta-D-manno-Heptose 1,7-bisphosphate. ATP + D-glycero-beta-D-manno-Heptose 7-phosphate <=> ADP + D-glycero-beta-D-manno-Heptose 1,7-bisphosphate (R05646, EC 2.7.1.167). Catalysed by D-beta-D-heptose 7-phosphate kinase / D-beta-D-heptose 1-phosphate adenosyltransferase: hldE (GT360_02690).
3. D-glycero-beta-D-manno-Heptose 1,7-bisphosphate <=> D-glycero-beta-D-manno-Heptose 1-phosphate. D-glycero-beta-D-manno-Heptose 1,7-bisphosphate + H2O <=> D-glycero-beta-D-manno-Heptose 1-phosphate + Orthophosphate (R05647, EC 3.1.3.82). Catalysed by D-glycero-D-manno-heptose 1,7-bisphosphate phosphatase: gmhB (GT360_03815).
4. D-glycero-beta-D-manno-Heptose 1-phosphate <=> ADP-D-glycero-beta-D-manno-heptose. ATP + D-glycero-beta-D-manno-Heptose 1-phosphate <=> Diphosphate + ADP-D-glycero-beta-D-manno-heptose (R05644, EC 2.7.7.70). Catalysed by D-beta-D-heptose 7-phosphate kinase / D-beta-D-heptose 1-phosphate adenosyltransferase: hldE.
5. ADP-D-glycero-beta-D-manno-heptose <=> ADP-L-glycero-beta-D-manno-heptose (R05176, EC 5.1.3.20). Catalysed by ADP-L-glycero-D-manno-heptose 6-epimerase: rfaD (GT360_13635).

NAD biosynthesis, aspartate => quinolinate => NAD (module M00115, complete in this genome):
1. L-Aspartate <=> Iminoaspartate. L-Aspartate + Oxygen <=> Iminoaspartate + Hydrogen peroxide (R00481, EC 1.4.3.16). Catalysed by L-aspartate oxidase: nadB (GT360_02550).
2. Iminoaspartate <=> Quinolinate. Quinolinate + 2 H2O + Orthophosphate <=> Iminoaspartate + Glycerone phosphate (R04292, EC 2.5.1.72). Catalysed by quinolinate synthase: nadA (GT360_18885).
3. Quinolinate <=> Nicotinate D-ribonucleotide. Nicotinate D-ribonucleotide + Diphosphate + CO2 <=> Quinolinate + 5-Phospho-alpha-D-ribose 1-diphosphate (R03348, EC 2.4.2.19). Catalysed by nicotinate-nucleotide pyrophosphorylase (carboxylating): nadC (GT360_12140).
4. Nicotinate D-ribonucleotide <=> Deamino-NAD+. ATP + Nicotinate D-ribonucleotide <=> Diphosphate + Deamino-NAD+ (R03005, EC 2.7.7.18). Catalysed by nicotinate-nucleotide adenylyltransferase: GT360_20930.
5. Deamino-NAD+ <=> NAD+. ATP + Deamino-NAD+ + Ammonia <=> AMP + Diphosphate + NAD+ (R00189, EC 6.3.1.5). Catalysed by NAD+ synthase: nadE (GT360_20925).

Coenzyme A biosynthesis, pantothenate => CoA (module M00120, complete in this genome):
1. Pantothenate <=> D-4'-Phosphopantothenate. ATP + Pantothenate <=> ADP + D-4'-Phosphopantothenate (R03018, EC 2.7.1.33). Catalysed by type I pantothenate kinase: GT360_13205.
2. D-4'-Phosphopantothenate <=> (R)-4'-Phosphopantothenoyl-L-cysteine. CTP + D-4'-Phosphopantothenate + L-Cysteine <=> CMP + Diphosphate + (R)-4'-Phosphopantothenoyl-L-cysteine (R04231, EC 6.3.2.5). Catalysed by phosphopantothenoylcysteine decarboxylase / phosphopantothenate---cysteine ligase: coaBC (GT360_01100).
3. (R)-4'-Phosphopantothenoyl-L-cysteine <=> Pantetheine 4'-phosphate. (R)-4'-Phosphopantothenoyl-L-cysteine <=> Pantetheine 4'-phosphate + CO2 (R03269, EC 4.1.1.36). Catalysed by phosphopantothenoylcysteine decarboxylase / phosphopantothenate---cysteine ligase: coaBC.
4. Pantetheine 4'-phosphate <=> Dephospho-CoA. ATP + Pantetheine 4'-phosphate <=> Diphosphate + Dephospho-CoA (R03035, EC 2.7.7.3). Catalysed by pantetheine-phosphate adenylyltransferase: coaD (GT360_13650).
5. Dephospho-CoA <=> CoA. ATP + Dephospho-CoA <=> ADP + CoA (R00130, EC 2.7.1.24). Catalysed by dephospho-CoA kinase: coaE (GT360_12165).

Biotin biosynthesis, pimeloyl-ACP/CoA => biotin (module M00123, complete in this genome):
1. Pimeloyl-[acyl-carrier protein] <=> 8-Amino-7-oxononanoate. Pimeloyl-[acyl-carrier protein] + L-Alanine <=> 8-Amino-7-oxononanoate + Acyl-carrier protein + CO2 (R10124, EC 2.3.1.47). Catalysed by 8-amino-7-oxononanoate synthase: bioF (GT360_05010).
2. New starting compound: Pimeloyl-CoA <=> 8-Amino-7-oxononanoate. Pimeloyl-CoA + L-Alanine <=> 8-Amino-7-oxononanoate + CoA + CO2 (R03210, EC 2.3.1.47). Catalysed by 8-amino-7-oxononanoate synthase: bioF.
3. 8-Amino-7-oxononanoate <=> 7,8-Diaminononanoate. S-Adenosyl-L-methionine + 8-Amino-7-oxononanoate <=> S-Adenosyl-4-methylthio-2-oxobutanoate + 7,8-Diaminononanoate (R03231, EC 2.6.1.62). Catalysed by adenosylmethionine---8-amino-7-oxononanoate aminotransferase: bioA (GT360_05000).
4. 7,8-Diaminononanoate <=> Dethiobiotin. ATP + 7,8-Diaminononanoate + CO2 <=> ADP + Orthophosphate + Dethiobiotin (R03182, EC 6.3.3.3). Catalysed by dethiobiotin synthetase: bioD (GT360_05020).
5. Dethiobiotin <=> Biotin. Dethiobiotin + Sulfur donor + 2 S-Adenosyl-L-methionine + 2 e- + 2 H+ <=> Biotin + 2 L-Methionine + 2 5'-Deoxyadenosine (R01078, EC 2.8.1.6). Catalysed by biotin synthase: bioB (GT360_05005).

Molybdenum cofactor biosynthesis, GTP => molybdenum cofactor (module M00880, complete in this genome):
1. GTP <=> (8S)-3',8-Cyclo-7,8-dihydroguanosine 5'-triphosphate. GTP + S-Adenosyl-L-methionine + Reduced acceptor <=> (8S)-3',8-Cyclo-7,8-dihydroguanosine 5'-triphosphate + 5'-Deoxyadenosine + L-Methionine + Acceptor (R09394, EC 4.1.99.22). Catalysed by GTP 3',8-cyclase: moaA (GT360_10210).
2. (8S)-3',8-Cyclo-7,8-dihydroguanosine 5'-triphosphate <=> Precursor Z. (8S)-3',8-Cyclo-7,8-dihydroguanosine 5'-triphosphate + H2O <=> Precursor Z + Diphosphate (R11372, EC 4.6.1.17). Catalysed by cyclic pyranopterin monophosphate synthase: moaC (GT360_10200).
3. Precursor Z <=> Molybdopterin. Precursor Z + 2 Thiocarboxy-[sulfur-carrier protein] <=> Molybdopterin + 2 Sulfur-carrier protein (R09395, EC 2.8.1.12). Catalysed by molybdopterin synthase catalytic subunit: moaE (GT360_10190).
4. Molybdopterin <=> Adenylated molybdopterin. ATP + Molybdopterin <=> Diphosphate + Adenylated molybdopterin (R09726, EC 2.7.7.75). Catalysed by molybdopterin adenylyltransferase: moaB (GT360_10205).
5. Adenylated molybdopterin <=> Molybdoenzyme molybdenum cofactor. Adenylated molybdopterin + Molybdate <=> Molybdoenzyme molybdenum cofactor + AMP + H2O (R09735, EC 2.10.1.1). Catalysed by molybdopterin molybdotransferase: moeA (GT360_16930), GT360_20120.

Adenine ribonucleotide biosynthesis, IMP => ADP,ATP (module M00049, complete in this genome):
1. IMP <=> N6-(1,2-Dicarboxyethyl)-AMP. GTP + IMP + L-Aspartate <=> GDP + Orthophosphate + N6-(1,2-Dicarboxyethyl)-AMP (R01135, EC 6.3.4.4). Catalysed by adenylosuccinate synthase: GT360_01600.
2. N6-(1,2-Dicarboxyethyl)-AMP <=> AMP. N6-(1,2-Dicarboxyethyl)-AMP <=> Fumarate + AMP (R01083, EC 4.3.2.2). Catalysed by adenylosuccinate lyase: purB.
3. AMP <=> ADP. ATP + AMP <=> 2 ADP (R00127, EC 2.7.4.3). Catalysed by adenylate kinase: GT360_04140.
4. ADP <=> ATP. ATP + NDP <=> ADP + Nucleoside triphosphate (R00331, EC 2.7.4.6). Catalysed by nucleoside-diphosphate kinase: GT360_03190.

CMP-KDO biosynthesis, ribulose-5P => CMP-KDO (module M00063, complete in this genome):
1. D-Ribulose 5-phosphate <=> D-Arabinose 5-phosphate. D-Arabinose 5-phosphate <=> D-Ribulose 5-phosphate (R01530, EC 5.3.1.13). Catalysed by arabinose-5-phosphate isomerase: GT360_01965.
2. D-Arabinose 5-phosphate <=> 3-Deoxy-D-manno-octulosonate 8-phosphate. 3-Deoxy-D-manno-octulosonate 8-phosphate + Orthophosphate <=> Phosphoenolpyruvate + D-Arabinose 5-phosphate + H2O (R03254, EC 2.5.1.55). Catalysed by 2-dehydro-3-deoxyphosphooctonate aldolase (KDO 8-P synthase): kdsA (GT360_04225).
3. 3-Deoxy-D-manno-octulosonate 8-phosphate <=> 3-Deoxy-D-manno-octulosonate. 3-Deoxy-D-manno-octulosonate 8-phosphate + H2O <=> 3-Deoxy-D-manno-octulosonate + Orthophosphate (R03350, EC 3.1.3.45). Catalysed by 3-deoxy-D-manno-octulosonate 8-phosphate phosphatase (KDO 8-P phosphatase): kdsC (GT360_01960).
4. 3-Deoxy-D-manno-octulosonate <=> CMP-3-deoxy-D-manno-octulosonate. CTP + 3-Deoxy-D-manno-octulosonate <=> Diphosphate + CMP-3-deoxy-D-manno-octulosonate (R03351, EC 2.7.7.38). Catalysed by 3-deoxy-manno-octulosonate cytidylyltransferase (CMP-KDO synthetase): kdsB (GT360_09810).

C1-unit interconversion, prokaryotes (module M00140, complete in this genome):
1. Tetrahydrofolate <=> 5,10-Methylenetetrahydrofolate. 5,10-Methylenetetrahydrofolate + Glycine + H2O <=> Tetrahydrofolate + L-Serine (R00945, EC 2.1.2.1). Catalysed by glycine hydroxymethyltransferase: GT360_03900.
2. 5,10-Methylenetetrahydrofolate <=> 5,10-Methenyltetrahydrofolate. 5,10-Methylenetetrahydrofolate + NADP+ <=> 5,10-Methenyltetrahydrofolate + NADPH (R01220, EC 1.5.1.5). Catalysed by methylenetetrahydrofolate dehydrogenase (NADP+) / methenyltetrahydrofolate cyclohydrolase: folD (GT360_08560).
3. 5,10-Methenyltetrahydrofolate <=> 10-Formyltetrahydrofolate. 5,10-Methenyltetrahydrofolate + H2O <=> 10-Formyltetrahydrofolate + H+ (R01655, EC 3.5.4.9). Catalysed by methylenetetrahydrofolate dehydrogenase (NADP+) / methenyltetrahydrofolate cyclohydrolase: folD.
4. 10-Formyltetrahydrofolate <=> Tetrahydrofolate. Tetrahydrofolate + Formate + ATP <=> ADP + Orthophosphate + 10-Formyltetrahydrofolate (R00943, EC 6.3.4.3). Catalysed by formate--tetrahydrofolate ligase: GT360_16965.

Entner-Doudoroff pathway, glucose-6P => glyceraldehyde-3P + pyruvate (module M00008, complete in this genome):
1. beta-D-Glucose 6-phosphate <=> D-Glucono-1,5-lactone 6-phosphate. Reaction R02736 (GT360_19395), as in step 1 of module M00004.
2. D-Glucono-1,5-lactone 6-phosphate <=> 6-Phospho-D-gluconate. Reaction R02035 (pgl, GT360_19170), as in step 2 of module M00004.
3. 6-Phospho-D-gluconate <=> 2-Dehydro-3-deoxy-6-phospho-D-gluconate. 6-Phospho-D-gluconate <=> 2-Dehydro-3-deoxy-6-phospho-D-gluconate + H2O (R02036, EC 4.2.1.12). Catalysed by phosphogluconate dehydratase: GT360_00540.
4. 2-Dehydro-3-deoxy-6-phospho-D-gluconate <=> D-Glyceraldehyde 3-phosphate + Pyruvate (R05605, EC 4.1.2.14). Catalysed by 2-dehydro-3-deoxyphosphogluconate aldolase / (4S)-4-hydroxy-2-oxoglutarate aldolase: eda (GT360_00555), eda (GT360_06840), eda (GT360_15105), eda (GT360_17970).

Assimilatory sulfate reduction, sulfate => H2S (module M00176, complete in this genome):
1. Sulfate <=> Adenylyl sulfate. ATP + Sulfate <=> Diphosphate + Adenylyl sulfate (R00529, EC 2.7.7.4). Catalysed by sulfate adenylyltransferase subunit 1: cysN (GT360_01805), cysN (GT360_13470); sulfate adenylyltransferase subunit 2: cysD (GT360_01800), cysD (GT360_13490).
2. Adenylyl sulfate <=> 3'-Phosphoadenylyl sulfate. ATP + Adenylyl sulfate <=> ADP + 3'-Phosphoadenylyl sulfate (R00509, EC 2.7.1.25). Catalysed by adenylylsulfate kinase: cysC (GT360_01815), cysC (GT360_13480).
3. 3'-Phosphoadenylyl sulfate <=> Sulfite. Thioredoxin + 3'-Phosphoadenylyl sulfate <=> Thioredoxin disulfide + Sulfite + Adenosine 3',5'-bisphosphate (R02021, EC 1.8.4.8). Catalysed by phosphoadenosine phosphosulfate reductase: GT360_12790.
4. Sulfite <=> Hydrogen sulfide. Hydrogen sulfide + 3 NADP+ + 3 H2O <=> Sulfite + 3 NADPH + 3 H+ (R00858, EC 1.8.1.2). Catalysed by sulfite reductase (NADPH) flavoprotein alpha-component: GT360_12800; sulfite reductase (NADPH) hemoprotein beta-component: cysI (GT360_12795).

Glycine cleavage system (module M00621, complete in this genome):
1. Glycine + Lipoylprotein <=> [Protein]-S8-aminomethyldihydrolipoyllysine + CO2 (R03425, EC 1.4.4.2). Catalysed by glycine cleavage system P protein (glycine dehydrogenase): gcvP (GT360_21670).
2. [Protein]-S8-aminomethyldihydrolipoyllysine + Tetrahydrofolate <=> Dihydrolipoylprotein + 5,10-Methylenetetrahydrofolate + Ammonia (R04125, EC 2.1.2.10). Catalysed by glycine cleavage system T protein (aminomethyltransferase): gcvT (GT360_21685).
3. Dihydrolipoylprotein <=> Lipoylprotein. Dihydrolipoylprotein + NAD+ <=> Lipoylprotein + NADH + H+ (R03815, EC 1.8.1.4). Catalysed by dihydrolipoyl dehydrogenase: lpdA.
4. From the substrate of step 2: Glycine + Tetrahydrofolate <=> Ammonia + 5,10-Methylenetetrahydrofolate. Glycine + Tetrahydrofolate + NAD+ <=> 5,10-Methylenetetrahydrofolate + Ammonia + CO2 + NADH + H+ (R01221, EC 1.4.1.27). Catalysed by glycine cleavage system P protein (glycine dehydrogenase): gcvP; dihydrolipoyl dehydrogenase: lpdA; glycine cleavage system T protein (aminomethyltransferase): gcvT; glycine cleavage system H protein: gcvH (GT360_21675).

Galactose degradation, Leloir pathway, galactose => alpha-D-glucose-1P (module M00632, complete in this genome):
1. D-Galactose <=> alpha-D-Galactose (R10619, EC 5.1.3.3). Catalysed by aldose 1-epimerase: GT360_01145, GT360_07965, GT360_08000, GT360_16165, galM (GT360_16325).
2. alpha-D-Galactose <=> alpha-D-Galactose 1-phosphate. ATP + alpha-D-Galactose <=> ADP + alpha-D-Galactose 1-phosphate (R01092, EC 2.7.1.6). Catalysed by galactokinase: galK (GT360_16195).
3. alpha-D-Galactose 1-phosphate + UDP-glucose <=> UDP-alpha-D-galactose + D-Glucose 1-phosphate. UDP-glucose + alpha-D-Galactose 1-phosphate <=> D-Glucose 1-phosphate + UDP-alpha-D-galactose (R00955, EC 2.7.7.12). Catalysed by UDPglucose--hexose-1-phosphate uridylyltransferase: GT360_16190.
4. UDP-alpha-D-galactose <=> UDP-glucose. UDP-glucose <=> UDP-alpha-D-galactose (R00291, EC 5.1.3.2). Catalysed by UDP-glucose 4-epimerase: galE (GT360_16185), galE (GT360_17235).

Leucine biosynthesis, 2-oxoisovalerate => 2-oxoisocaproate (module M00432, complete in this genome):
1. 3-Methyl-2-oxobutanoic acid + Acetyl-CoA <=> alpha-Isopropylmalate. alpha-Isopropylmalate + CoA <=> Acetyl-CoA + 3-Methyl-2-oxobutanoic acid + H2O (R01213, EC 2.3.3.13). Catalysed by 2-isopropylmalate synthase: leuA (GT360_02435).
2. alpha-Isopropylmalate => (2R,3S)-3-Isopropylmalate. alpha-Isopropylmalate <=> 2-Isopropylmaleate + H2O (R03968, EC 4.2.1.33). Catalysed by 3-isopropylmalate/(R)-2-methylmalate dehydratase large subunit: leuC (GT360_02425); 3-isopropylmalate/(R)-2-methylmalate dehydratase small subunit: leuD (GT360_02420). Then: (2R,3S)-3-Isopropylmalate <=> 2-Isopropylmaleate + H2O (R04001, EC 4.2.1.33). Catalysed by 3-isopropylmalate/(R)-2-methylmalate dehydratase large subunit: leuC; 3-isopropylmalate/(R)-2-methylmalate dehydratase small subunit: leuD.
